One subsystem of Clostridium asparagiforme DSM 15981 (cgj-tang/MAMBO_MCMC_run), a genome-scale metabolic model of [Clostridium] asparagiforme DSM 15981: 18 reactions and 24 genes.
The model file names no subsystems; reactions are grouped by the subsystem or pathway that their identifiers have in BiGG, VMH, KEGG or MetaCyc, so a group may be only a fragment of its pathway.

- D-Erythrose 4-phosphate + H2O + Phosphoenolpyruvate -> 2-Dehydro-3-deoxy-D-arabino-heptonate 7-phosphate + phosphate in the cytosol. 3-deoxy-D-arabino-heptulosonate 7-phosphate synthetase (EC 4.1.2.15), encoded by 0000000.0.peg.3104 and 0000000.0.peg.4289.
- 2-Dehydro-3-deoxy-D-arabino-heptonate 7-phosphate -> 3-Dehydroquinate + phosphate in the cytosol. 3-dehydroquinate synthase (EC 4.2.3.4), encoded by 0000000.0.peg.4641.
- 3-Dehydroquinate -> 3-Dehydroshikimate + H2O in the cytosol. 3-dehydroquinate dehydratase, irreversible (EC 4.2.1.10), encoded by 0000000.0.peg.2398.
- 3-Dehydroshikimate + H+ + NADPH <-> NADP+ + Shikimate in the cytosol. shikimate dehydrogenase (EC 1.1.1.25), encoded by 0000000.0.peg.2019 or 0000000.0.peg.2395 or 0000000.0.peg.632.
- ATP + Shikimate -> ADP + H+ + Shikimate 5-phosphate in the cytosol. shikimate kinase (EC 2.7.1.71), encoded by 518636.5.peg.2395 or 518636.5.peg.3982.
- Phosphoenolpyruvate + Shikimate 5-phosphate <-> 5-O-(1-Carboxyvinyl)-3-phosphoshikimate + phosphate in the cytosol. 3-phosphoshikimate 1-carboxyvinyltransferase (EC 2.5.1.19), encoded by 518636.5.peg.4287.
- 5-O-(1-Carboxyvinyl)-3-phosphoshikimate -> chorismate + phosphate in the cytosol. chorismate synthase (EC 4.2.3.5), encoded by 518636.5.peg.5312.
- chorismate + L-glutamine -> anthranilate + L-glutamate(1-) + H+ + pyruvate in the cytosol. anthranilate synthase (EC 4.1.3.27), encoded by 518636.5.peg.42 and 518636.5.peg.43.
- anthranilate + 5-Phospho-alpha-D-ribose 1-diphosphate -> Diphosphate + N-(5-Phospho-D-ribosyl)anthranilate in the cytosol. anthranilate phosphoribosyltransferase (EC 2.4.2.18), encoded by 518636.5.peg.44.
- 2-Oxoglutarate + L-phenylalanine <-> L-glutamate(1-) + keto-phenylpyruvate in the cytosol. phenylalanine transaminase (EC 2.6.1.58), encoded by (0000000.0.peg.5004 and 0000000.0.peg.5005) or 0000000.0.peg.997.
- 2-Oxoglutarate + L-tyrosine <-> 3-(4-hydroxyphenyl)pyruvate + L-glutamate(1-) in the cytosol. tyrosine transaminase (EC 2.6.1.5), encoded by (0000000.0.peg.5004 and 0000000.0.peg.5005) or 0000000.0.peg.997.
- H2O + L-tryptophan <-> Indole + Ammonium + pyruvate in the cytosol. Tryptophanase (L-tryptophan) (EC 4.1.99.1), encoded by 0000000.0.peg.3527.
- chorismate -> Prephenate in the cytosol. chorismate mutase (EC 5.4.99.5), encoded by 518636.5.peg.5136.
- NAD+ + Prephenate -> 3-(4-hydroxyphenyl)pyruvate + CO2 + NADH in the cytosol. prephenate dehydrogenase (EC 1.3.1.12), encoded by 518636.5.peg.4288.
- NADP+ + Prephenate -> 3-(4-hydroxyphenyl)pyruvate + CO2 + NADPH in the cytosol. PrephenateNADP+ oxidoreductase(decarboxylating) (EC 1.3.1.13), encoded by 0000000.0.peg.4288.
- H+ + Prephenate -> CO2 + H2O + keto-phenylpyruvate in the cytosol. prephenate dehydratase (EC 4.2.1.51), encoded by 518636.5.peg.5136.
- 1-(2-Carboxyphenylamino)-1-deoxy-D-ribulose 5-phosphate + H+ -> C-(3-Indolyl)-glycerol 3-phosphate + CO2 + H2O in the cytosol. indole-3-glycerol-phosphate synthase (EC 4.1.1.48), encoded by 518636.5.peg.45.
- C-(3-Indolyl)-glycerol 3-phosphate + L-serine -> Glyceraldehyde 3-phosphate + H2O + L-tryptophan in the cytosol. tryptophan synthase (indoleglycerol phosphate) (EC 4.2.1.20), encoded by 518636.5.peg.47 and 518636.5.peg.48.

Genes: 518636.5.peg.44, 518636.5.peg.42, 518636.5.peg.43, 518636.5.peg.5136, 518636.5.peg.5312, 0000000.0.peg.3104, 0000000.0.peg.4289, 0000000.0.peg.4641, 0000000.0.peg.2398, 518636.5.peg.45, 0000000.0.peg.5004, 0000000.0.peg.5005, 0000000.0.peg.997, 518636.5.peg.4288, 0000000.0.peg.4288, 518636.5.peg.4287, 0000000.0.peg.2019, 0000000.0.peg.2395, 0000000.0.peg.632, 518636.5.peg.2395, 518636.5.peg.3982, 0000000.0.peg.3527, 518636.5.peg.47, 518636.5.peg.48

Subsystem: Tyrosine, Tryptophan, and Phenylalanine Metabolism